One subsystem of AGORA2 Staphylococcus aureus M0237, a genome-scale metabolic model of Staphylococcus aureus M0237, version 2.01: 3 reactions and 3 genes.

1. L-arabinitol:NADP oxidoreductase, EC 1.1.1.21
   L-arabinitol + NADP+ ⇌ L-arabinose + H+ + NADPH  (cytosol)
   Genes: SY5_RS07620 or SY5_RS13245

2. L-ribulose-5-phosphate 3-epimerase, EC 5.1.3.22, 5.-.-.-
   L-Ribulose 5-phosphate ⇌ L-Xylulose 5-phosphate  (cytosol)
   Genes: 1157017.3.1283_38.peg

3. UDPglucoseNAD+ oxidoreductase, EC 1.1.1.22
   H2O + 2 NAD+ + UDPglucose ⇌ 3 H+ + 2 NADH + UDP-D-glucuronate  (cytosol)

Subsystem: Pentose and glucuronate interconversions